One subsystem of Model Exported from COBRA Toolbox (hongzhonglu/digital_cell_course), a genome-scale metabolic model of Saccharomyces cerevisiae S288C: 3822 reactions and 554 genes (part 8 of 26).
The model file names no subsystems; reactions are grouped by the subsystem or pathway that their identifiers have in BiGG, VMH, KEGG or MetaCyc, so a group may be only a fragment of its pathway.

- diglyceride (1-16:1, 2-16:1) [endoplasmic reticulum membrane] + phosphatidylethanolamine (1-16:0, 2-18:1) [endoplasmic reticulum membrane] + 0.000106887 YNR008W [cytoplasm] → triglyceride (1-16:1, 2-16:1, 3-18:1) [endoplasmic reticulum membrane] + 1-acylglycerophosphoethanolamine (16:0) [endoplasmic reticulum membrane]. PE (1-16:0, 2-18:1) diacylglycerol (1-16:1, 2-16:1) acyltransferase, ER membrane, encoded by LRO1 [YNR008W].
- triglyceride (1-16:1, 2-16:1, 3-18:1) [endoplasmic reticulum membrane] + 1-acylglycerophosphocholine (16:0) [endoplasmic reticulum membrane] + 1.4689e-05 YNR008W [cytoplasm] → diglyceride (1-16:1, 2-16:1) [endoplasmic reticulum membrane] + phosphatidylcholine (1-16:0, 2-18:1) [endoplasmic reticulum membrane]. PC (1-16:0, 2-18:1) diacylglycerol (1-16:1, 2-16:1) acyltransferase, ER membrane, encoded by LRO1 [YNR008W].
- diglyceride (1-16:1, 2-16:1) [endoplasmic reticulum membrane] + phosphatidylethanolamine (1-16:1, 2-18:1) [endoplasmic reticulum membrane] + 2.69163e-05 YNR008W [cytoplasm] → triglyceride (1-16:1, 2-16:1, 3-18:1) [endoplasmic reticulum membrane] + 1-acylglycerophosphoethanolamine (16:1) [endoplasmic reticulum membrane]. PE (1-16:1, 2-18:1) diacylglycerol (1-16:1, 2-16:1) acyltransferase, ER membrane, encoded by LRO1 [YNR008W].
- triglyceride (1-16:1, 2-16:1, 3-18:1) [endoplasmic reticulum membrane] + 1-acylglycerophosphocholine (18:0) [endoplasmic reticulum membrane] + 0.000287334 YNR008W [cytoplasm] → diglyceride (1-16:1, 2-16:1) [endoplasmic reticulum membrane] + phosphatidylcholine (1-18:0, 2-18:1) [endoplasmic reticulum membrane]. PC (1-18:0, 2-18:1) diacylglycerol (1-16:1, 2-16:1) acyltransferase, ER membrane, encoded by LRO1 [YNR008W].
- diglyceride (1-16:1, 2-16:1) [endoplasmic reticulum membrane] + phosphatidylethanolamine (1-18:0, 2-18:1) [endoplasmic reticulum membrane] + 3.64617e-05 YNR008W [cytoplasm] → triglyceride (1-16:1, 2-16:1, 3-18:1) [endoplasmic reticulum membrane] + 1-acylglycerophosphoethanolamine (18:0) [endoplasmic reticulum membrane]. PE (1-18:0, 2-18:1) diacylglycerol (1-16:1, 2-16:1) acyltransferase, ER membrane, encoded by LRO1 [YNR008W].
- triglyceride (1-16:1, 2-16:1, 3-18:1) [endoplasmic reticulum membrane] + 1-acylglycerophosphocholine (18:1) [endoplasmic reticulum membrane] + 0.000118211 YNR008W [cytoplasm] → diglyceride (1-16:1, 2-16:1) [endoplasmic reticulum membrane] + phosphatidylcholine (1-18:1, 2-18:1) [endoplasmic reticulum membrane]. PC (1-18:1, 2-18:1) diacylglycerol (1-16:1, 2-16:1) acyltransferase, ER membrane, encoded by LRO1 [YNR008W].
- diglyceride (1-16:1, 2-16:1) [endoplasmic reticulum membrane] + phosphatidylethanolamine (1-18:1, 2-18:1) [endoplasmic reticulum membrane] + 0.000187056 YNR008W [cytoplasm] → triglyceride (1-16:1, 2-16:1, 3-18:1) [endoplasmic reticulum membrane] + 1-acylglycerophosphoethanolamine (18:1) [endoplasmic reticulum membrane]. PE (1-18:1, 2-18:1) diacylglycerol (1-16:1, 2-16:1) acyltransferase, ER membrane, encoded by LRO1 [YNR008W].
- triglyceride (1-16:1, 2-16:1, 3-18:1) [endoplasmic reticulum membrane] → 0.508826 C16:1 chain [cytoplasm] + 0.282467 C18:1 chain [cytoplasm] + 0.829342 triglyceride backbone [endoplasmic reticulum membrane]. triglyceride (1-16:1, 2-16:1, 3-18:1) [endoplasmic reticulum membrane] SLIME rxn, no gene assigned.
- triglyceride (1-18:1, 2-18:1, 3-18:1) [endoplasmic reticulum membrane] + 1-acylglycerophosphoethanolamine (18:1) [endoplasmic reticulum membrane] + 1.00209e-05 YNR008W [cytoplasm] → diglyceride (1-18:1, 2-18:1) [endoplasmic reticulum membrane] + phosphatidylethanolamine (1-18:1, 2-18:1) [endoplasmic reticulum membrane]. PE (1-18:1, 2-18:1) diacylglycerol (1-18:1, 2-18:1) acyltransferase, ER membrane, encoded by LRO1 [YNR008W].
- diglyceride (1-18:1, 2-18:1) [endoplasmic reticulum membrane] + CDP-ethanolamine [endoplasmic reticulum membrane] + 1.65821e-06 YHR123W [cytoplasm] → H+ [endoplasmic reticulum membrane] + CMP [endoplasmic reticulum membrane] + phosphatidylethanolamine (1-18:1, 2-18:1) [endoplasmic reticulum membrane]. ethanolaminephosphotransferase (1-18:1, 2-18:1), ER membrane, encoded by EPT1 [YHR123W].
- S-adenosyl-L-methionine [endoplasmic reticulum membrane] + phosphatidylethanolamine (1-18:1, 2-18:1) [endoplasmic reticulum membrane] + 3.21588e-05 YGR157W [cytoplasm] → H+ [endoplasmic reticulum membrane] + S-adenosyl-L-homocysteine [endoplasmic reticulum membrane] + phosphatidyl-N-methylethanolamine (1-18:1, 2-18:1) [endoplasmic reticulum membrane]. PE methyltransferase (1-18:1, 2-18:1), ER membrane, encoded by CHO2 [YGR157W].
- S-adenosyl-L-methionine [endoplasmic reticulum membrane] + phosphatidyl-N-methylethanolamine (1-18:1, 2-18:1) [endoplasmic reticulum membrane] + 5.85882e-05 YJR073C [cytoplasm] → H+ [endoplasmic reticulum membrane] + S-adenosyl-L-homocysteine [endoplasmic reticulum membrane] + phosphatidyl-N,N-dimethylethanolamine (1-18:1, 2-18:1) [endoplasmic reticulum membrane]. phosphatidyl-N-methylethanolamine methyltransferase (1-18:1, 2-18:1), ER membrane, encoded by OPI3 [YJR073C].
- S-adenosyl-L-methionine [endoplasmic reticulum membrane] + phosphatidyl-N,N-dimethylethanolamine (1-18:1, 2-18:1) [endoplasmic reticulum membrane] + 0.000320234 YJR073C [cytoplasm] → H+ [endoplasmic reticulum membrane] + S-adenosyl-L-homocysteine [endoplasmic reticulum membrane] + phosphatidylcholine (1-18:1, 2-18:1) [endoplasmic reticulum membrane]. phosphatidyl-N,N-dimethylethanolamine methyltransferase (1-18:1, 2-18:1), ER membrane, encoded by OPI3 [YJR073C].
- diglyceride (1-16:0, 2-16:1) [endoplasmic reticulum membrane] + phosphatidylcholine (1-18:1, 2-18:1) [endoplasmic reticulum membrane] + 7.74451e-05 YNR008W [cytoplasm] → triglyceride (1-16:0, 2-16:1, 3-18:1) [endoplasmic reticulum membrane] + 1-acylglycerophosphocholine (18:1) [endoplasmic reticulum membrane]. PC (1-18:1, 2-18:1) diacylglycerol (1-16:0, 2-16:1) acyltransferase, ER membrane, encoded by LRO1 [YNR008W].
- triglyceride (1-18:0, 2-16:1, 3-16:1) [endoplasmic reticulum membrane] + 1-acylglycerophosphocholine (18:1) [endoplasmic reticulum membrane] + 0.000129665 YNR008W [cytoplasm] → diglyceride (1-18:0, 2-16:1) [endoplasmic reticulum membrane] + phosphatidylcholine (1-18:1, 2-16:1) [endoplasmic reticulum membrane]. PC (1-18:1, 2-16:1) diacylglycerol (1-18:0, 2-16:1) acyltransferase, ER membrane, encoded by LRO1 [YNR008W].
- diglyceride (1-18:0, 2-16:1) [endoplasmic reticulum membrane] + CDP-choline [endoplasmic reticulum membrane] + 0.000639278 YNL130C [cytoplasm] → H+ [endoplasmic reticulum membrane] + CMP [endoplasmic reticulum membrane] + phosphatidylcholine (1-18:0, 2-16:1) [endoplasmic reticulum membrane]. cholinephosphotransferase (1-18:0, 2-16:1), ER membrane, encoded by CPT1 [YNL130C].
- diglyceride (1-18:0, 2-16:1) [endoplasmic reticulum membrane] + phosphatidylcholine (1-18:0, 2-16:1) [endoplasmic reticulum membrane] + 0.000178307 YNR008W [cytoplasm] → triglyceride (1-18:0, 2-16:1, 3-16:1) [endoplasmic reticulum membrane] + 1-acylglycerophosphocholine (18:0) [endoplasmic reticulum membrane]. PC (1-18:0, 2-16:1) diacylglycerol (1-18:0, 2-16:1) acyltransferase, ER membrane, encoded by LRO1 [YNR008W].
- triglyceride (1-18:0, 2-16:1, 3-16:1) [endoplasmic reticulum membrane] + 1-acylglycerophosphocholine (16:1) [endoplasmic reticulum membrane] + 0.000206663 YNR008W [cytoplasm] → diglyceride (1-18:0, 2-16:1) [endoplasmic reticulum membrane] + phosphatidylcholine (1-16:1, 2-16:1) [endoplasmic reticulum membrane]. PC (1-16:1, 2-16:1) diacylglycerol (1-18:0, 2-16:1) acyltransferase, ER membrane, encoded by LRO1 [YNR008W].
- diglyceride (1-18:0, 2-16:1) [endoplasmic reticulum membrane] + phosphatidylethanolamine (1-16:0, 2-16:1) [endoplasmic reticulum membrane] + 0.000142323 YNR008W [cytoplasm] → triglyceride (1-18:0, 2-16:1, 3-16:1) [endoplasmic reticulum membrane] + 1-acylglycerophosphoethanolamine (16:0) [endoplasmic reticulum membrane]. PE (1-16:0, 2-16:1) diacylglycerol (1-18:0, 2-16:1) acyltransferase, ER membrane, encoded by LRO1 [YNR008W].
- triglyceride (1-18:0, 2-16:1, 3-16:1) [endoplasmic reticulum membrane] + 1-acylglycerophosphocholine (18:0) [endoplasmic reticulum membrane] + 8.00219e-05 YNR008W [cytoplasm] → diglyceride (1-18:0, 2-16:1) [endoplasmic reticulum membrane] + phosphatidylcholine (1-18:0, 2-16:1) [endoplasmic reticulum membrane]. PC (1-18:0, 2-16:1) diacylglycerol (1-18:0, 2-16:1) acyltransferase, ER membrane, encoded by LRO1 [YNR008W].
- diglyceride (1-18:0, 2-16:1) [endoplasmic reticulum membrane] + phosphatidylethanolamine (1-16:1, 2-16:1) [endoplasmic reticulum membrane] + 3.23343e-05 YNR008W [cytoplasm] → triglyceride (1-18:0, 2-16:1, 3-16:1) [endoplasmic reticulum membrane] + 1-acylglycerophosphoethanolamine (16:1) [endoplasmic reticulum membrane]. PE (1-16:1, 2-16:1) diacylglycerol (1-18:0, 2-16:1) acyltransferase, ER membrane, encoded by LRO1 [YNR008W].
- triglyceride (1-18:0, 2-16:1, 3-16:1) [endoplasmic reticulum membrane] → 0.284483 C18:0 chain [cytoplasm] + 0.508826 C16:1 chain [cytoplasm] + 0.831358 triglyceride backbone [endoplasmic reticulum membrane]. triglyceride (1-18:0, 2-16:1, 3-16:1) [endoplasmic reticulum membrane] SLIME rxn, no gene assigned.
- 1-acylglycerophosphoethanolamine (16:1) [endoplasmic reticulum membrane] ⇌ 1-acylglycerophosphoethanolamine (16:1) [lipid particle]. 1-acylglycerophosphoethanolamine (16:1) transport, ER membrane-lipid particle, no gene assigned.
- oleoyl-CoA [lipid particle] + 1-acylglycerophosphoethanolamine (16:1) [lipid particle] + 0.000388204 YMR313C [cytoplasm] → CoA [lipid particle] + phosphatidylethanolamine (1-16:1, 2-18:1) [lipid particle]. lysoPE (1-16:1) oleoyl-CoA acyltransferase, lipid particle, encoded by TGL3 [YMR313C].
- phosphatidylethanolamine (1-16:1, 2-18:1) [endoplasmic reticulum membrane] ⇌ phosphatidylethanolamine (1-16:1, 2-18:1) [lipid particle]. phosphatidylethanolamine (1-16:1, 2-18:1) transport, ER membrane-lipid particle, no gene assigned.
- diglyceride (1-18:0, 2-16:1) [endoplasmic reticulum membrane] + phosphatidylethanolamine (1-18:0, 2-16:1) [endoplasmic reticulum membrane] + 4.30955e-05 YNR008W [cytoplasm] → triglyceride (1-18:0, 2-16:1, 3-16:1) [endoplasmic reticulum membrane] + 1-acylglycerophosphoethanolamine (18:0) [endoplasmic reticulum membrane]. PE (1-18:0, 2-16:1) diacylglycerol (1-18:0, 2-16:1) acyltransferase, ER membrane, encoded by LRO1 [YNR008W].
- 1-acylglycerophosphoethanolamine (18:0) [endoplasmic reticulum membrane] ⇌ 1-acylglycerophosphoethanolamine (18:0) [lipid particle]. 1-acylglycerophosphoethanolamine (18:0) transport, ER membrane-lipid particle, no gene assigned.
- oleoyl-CoA [lipid particle] + 1-acylglycerophosphoethanolamine (18:0) [lipid particle] + 0.000596328 YMR313C [cytoplasm] → CoA [lipid particle] + phosphatidylethanolamine (1-18:0, 2-18:1) [lipid particle]. lysoPE (1-18:0) oleoyl-CoA acyltransferase, lipid particle, encoded by TGL3 [YMR313C].
- phosphatidylethanolamine (1-18:0, 2-18:1) [endoplasmic reticulum membrane] ⇌ phosphatidylethanolamine (1-18:0, 2-18:1) [lipid particle]. phosphatidylethanolamine (1-18:0, 2-18:1) transport, ER membrane-lipid particle, no gene assigned.
- diglyceride (1-18:0, 2-16:1) [endoplasmic reticulum membrane] + phosphatidylethanolamine (1-18:1, 2-16:1) [endoplasmic reticulum membrane] + 1.60575e-05 YNR008W [cytoplasm] → triglyceride (1-18:0, 2-16:1, 3-16:1) [endoplasmic reticulum membrane] + 1-acylglycerophosphoethanolamine (18:1) [endoplasmic reticulum membrane]. PE (1-18:1, 2-16:1) diacylglycerol (1-18:0, 2-16:1) acyltransferase, ER membrane, encoded by LRO1 [YNR008W].
- 1-acylglycerophosphoethanolamine (18:1) [endoplasmic reticulum membrane] ⇌ 1-acylglycerophosphoethanolamine (18:1) [lipid particle]. 1-acylglycerophosphoethanolamine (18:1) transport, ER membrane-lipid particle, no gene assigned.
- oleoyl-CoA [lipid particle] + 1-acylglycerophosphoethanolamine (18:1) [lipid particle] + 0.000421919 YMR313C [cytoplasm] → CoA [lipid particle] + phosphatidylethanolamine (1-18:1, 2-18:1) [lipid particle]. lysoPE (1-18:1) oleoyl-CoA acyltransferase, lipid particle, encoded by TGL3 [YMR313C].
- phosphatidylethanolamine (1-18:1, 2-18:1) [endoplasmic reticulum membrane] ⇌ phosphatidylethanolamine (1-18:1, 2-18:1) [lipid particle]. phosphatidylethanolamine (1-18:1, 2-18:1) transport, ER membrane-lipid particle, no gene assigned.
- diglyceride (1-18:0, 2-16:1) [endoplasmic reticulum membrane] + phosphatidylethanolamine (1-16:0, 2-18:1) [endoplasmic reticulum membrane] + 0.00046843 YNR008W [cytoplasm] → triglyceride (1-18:0, 2-16:1, 3-18:1) [endoplasmic reticulum membrane] + 1-acylglycerophosphoethanolamine (16:0) [endoplasmic reticulum membrane]. PE (1-16:0, 2-18:1) diacylglycerol (1-18:0, 2-16:1) acyltransferase, ER membrane, encoded by LRO1 [YNR008W].
- 1-acylglycerophosphoethanolamine (16:0) [endoplasmic reticulum membrane] ⇌ 1-acylglycerophosphoethanolamine (16:0) [lipid particle]. 1-acylglycerophosphoethanolamine (16:0) transport, ER membrane-lipid particle, no gene assigned.
- oleoyl-CoA [lipid particle] + 1-acylglycerophosphoethanolamine (16:0) [lipid particle] + 0.000920416 YMR313C [cytoplasm] → CoA [lipid particle] + phosphatidylethanolamine (1-16:0, 2-18:1) [lipid particle]. lysoPE (1-16:0) oleoyl-CoA acyltransferase, lipid particle, encoded by TGL3 [YMR313C].
- phosphatidylethanolamine (1-16:0, 2-18:1) [endoplasmic reticulum membrane] ⇌ phosphatidylethanolamine (1-16:0, 2-18:1) [lipid particle]. phosphatidylethanolamine (1-16:0, 2-18:1) transport, ER membrane-lipid particle, no gene assigned.
- diglyceride (1-18:0, 2-16:1) [endoplasmic reticulum membrane] + phosphatidylethanolamine (1-16:1, 2-18:1) [endoplasmic reticulum membrane] + 1.73275e-05 YNR008W [cytoplasm] → triglyceride (1-18:0, 2-16:1, 3-18:1) [endoplasmic reticulum membrane] + 1-acylglycerophosphoethanolamine (16:1) [endoplasmic reticulum membrane]. PE (1-16:1, 2-18:1) diacylglycerol (1-18:0, 2-16:1) acyltransferase, ER membrane, encoded by LRO1 [YNR008W].
- diglyceride (1-18:0, 2-16:1) [endoplasmic reticulum membrane] + phosphatidylethanolamine (1-18:0, 2-18:1) [endoplasmic reticulum membrane] + 3.88374e-05 YNR008W [cytoplasm] → triglyceride (1-18:0, 2-16:1, 3-18:1) [endoplasmic reticulum membrane] + 1-acylglycerophosphoethanolamine (18:0) [endoplasmic reticulum membrane]. PE (1-18:0, 2-18:1) diacylglycerol (1-18:0, 2-16:1) acyltransferase, ER membrane, encoded by LRO1 [YNR008W].
- diglyceride (1-18:0, 2-16:1) [endoplasmic reticulum membrane] + phosphatidylethanolamine (1-18:1, 2-18:1) [endoplasmic reticulum membrane] + 5.77503e-05 YNR008W [cytoplasm] → triglyceride (1-18:0, 2-16:1, 3-18:1) [endoplasmic reticulum membrane] + 1-acylglycerophosphoethanolamine (18:1) [endoplasmic reticulum membrane]. PE (1-18:1, 2-18:1) diacylglycerol (1-18:0, 2-16:1) acyltransferase, ER membrane, encoded by LRO1 [YNR008W].
- diglyceride (1-18:0, 2-16:1) [endoplasmic reticulum membrane] + phosphatidylcholine (1-18:1, 2-16:1) [endoplasmic reticulum membrane] + 8.1564e-05 YNR008W [cytoplasm] → triglyceride (1-18:0, 2-16:1, 3-16:1) [endoplasmic reticulum membrane] + 1-acylglycerophosphocholine (18:1) [endoplasmic reticulum membrane]. PC (1-18:1, 2-16:1) diacylglycerol (1-18:0, 2-16:1) acyltransferase, ER membrane, encoded by LRO1 [YNR008W].
- triglyceride (1-18:1, 2-16:1, 3-18:1) [endoplasmic reticulum membrane] + 1-acylglycerophosphocholine (18:1) [endoplasmic reticulum membrane] + 3.90837e-05 YNR008W [cytoplasm] → diglyceride (1-18:1, 2-16:1) [endoplasmic reticulum membrane] + phosphatidylcholine (1-18:1, 2-18:1) [endoplasmic reticulum membrane]. PC (1-18:1, 2-18:1) diacylglycerol (1-18:1, 2-16:1) acyltransferase, ER membrane, encoded by LRO1 [YNR008W].
- diglyceride (1-18:1, 2-16:1) [endoplasmic reticulum membrane] + CDP-choline [endoplasmic reticulum membrane] + 2.86682e-06 YHR123W [cytoplasm] → H+ [endoplasmic reticulum membrane] + CMP [endoplasmic reticulum membrane] + phosphatidylcholine (1-18:1, 2-16:1) [endoplasmic reticulum membrane]. cholinephosphotransferase (1-18:1, 2-16:1), ER membrane, encoded by EPT1 [YHR123W].
- diglyceride (1-16:1, 2-16:1) [endoplasmic reticulum membrane] + phosphatidylcholine (1-18:1, 2-16:1) [endoplasmic reticulum membrane] + 2.58855e-05 YNR008W [cytoplasm] → triglyceride (1-16:1, 2-16:1, 3-16:1) [endoplasmic reticulum membrane] + 1-acylglycerophosphocholine (18:1) [endoplasmic reticulum membrane]. PC (1-18:1, 2-16:1) diacylglycerol (1-16:1, 2-16:1) acyltransferase, ER membrane, encoded by LRO1 [YNR008W].
- triglyceride (1-16:1, 2-18:1, 3-18:1) [endoplasmic reticulum membrane] + 1-acylglycerophosphocholine (18:1) [endoplasmic reticulum membrane] + 4.92969e-05 YNR008W [cytoplasm] → diglyceride (1-16:1, 2-18:1) [endoplasmic reticulum membrane] + phosphatidylcholine (1-18:1, 2-18:1) [endoplasmic reticulum membrane]. PC (1-18:1, 2-18:1) diacylglycerol (1-16:1, 2-18:1) acyltransferase, ER membrane, encoded by LRO1 [YNR008W].
- diglyceride (1-16:1, 2-18:1) [endoplasmic reticulum membrane] + CDP-choline [endoplasmic reticulum membrane] + 4.33555e-06 YHR123W [cytoplasm] → H+ [endoplasmic reticulum membrane] + CMP [endoplasmic reticulum membrane] + phosphatidylcholine (1-16:1, 2-18:1) [endoplasmic reticulum membrane]. cholinephosphotransferase (1-16:1, 2-18:1), ER membrane, encoded by EPT1 [YHR123W].
- diglyceride (1-16:1, 2-16:1) [endoplasmic reticulum membrane] + phosphatidylcholine (1-16:1, 2-18:1) [endoplasmic reticulum membrane] + 9.73984e-06 YNR008W [cytoplasm] → triglyceride (1-16:1, 2-16:1, 3-18:1) [endoplasmic reticulum membrane] + 1-acylglycerophosphocholine (16:1) [endoplasmic reticulum membrane]. PC (1-16:1, 2-18:1) diacylglycerol (1-16:1, 2-16:1) acyltransferase, ER membrane, encoded by LRO1 [YNR008W].
- triglyceride (1-18:1, 2-16:1, 3-18:1) [endoplasmic reticulum membrane] + 1-acylglycerophosphocholine (16:1) [endoplasmic reticulum membrane] + 2.28217e-05 YNR008W [cytoplasm] → diglyceride (1-18:1, 2-16:1) [endoplasmic reticulum membrane] + phosphatidylcholine (1-16:1, 2-18:1) [endoplasmic reticulum membrane]. PC (1-16:1, 2-18:1) diacylglycerol (1-18:1, 2-16:1) acyltransferase, ER membrane, encoded by LRO1 [YNR008W].
- diglyceride (1-18:1, 2-16:1) [endoplasmic reticulum membrane] + CDP-choline [endoplasmic reticulum membrane] + 9.69162e-05 YNL130C [cytoplasm] → H+ [endoplasmic reticulum membrane] + CMP [endoplasmic reticulum membrane] + phosphatidylcholine (1-18:1, 2-16:1) [endoplasmic reticulum membrane]. cholinephosphotransferase (1-18:1, 2-16:1), ER membrane, encoded by CPT1 [YNL130C].
- diglyceride (1-18:1, 2-16:1) [endoplasmic reticulum membrane] + phosphatidylcholine (1-18:1, 2-16:1) [endoplasmic reticulum membrane] + 2.76595e-05 YNR008W [cytoplasm] → triglyceride (1-18:1, 2-16:1, 3-16:1) [endoplasmic reticulum membrane] + 1-acylglycerophosphocholine (18:1) [endoplasmic reticulum membrane]. PC (1-18:1, 2-16:1) diacylglycerol (1-18:1, 2-16:1) acyltransferase, ER membrane, encoded by LRO1 [YNR008W].
- triglyceride (1-18:1, 2-18:1, 3-18:1) [endoplasmic reticulum membrane] + 1-acylglycerophosphocholine (18:1) [endoplasmic reticulum membrane] + 0.000233977 YNR008W [cytoplasm] → diglyceride (1-18:1, 2-18:1) [endoplasmic reticulum membrane] + phosphatidylcholine (1-18:1, 2-18:1) [endoplasmic reticulum membrane]. PC (1-18:1, 2-18:1) diacylglycerol (1-18:1, 2-18:1) acyltransferase, ER membrane, encoded by LRO1 [YNR008W].
- diglyceride (1-18:1, 2-18:1) [endoplasmic reticulum membrane] + CDP-choline [endoplasmic reticulum membrane] + 5.84487e-06 YHR123W [cytoplasm] → H+ [endoplasmic reticulum membrane] + CMP [endoplasmic reticulum membrane] + phosphatidylcholine (1-18:1, 2-18:1) [endoplasmic reticulum membrane]. cholinephosphotransferase (1-18:1, 2-18:1), ER membrane, encoded by EPT1 [YHR123W].
- diglyceride (1-16:1, 2-16:1) [endoplasmic reticulum membrane] + phosphatidylcholine (1-18:1, 2-18:1) [endoplasmic reticulum membrane] + 8.79804e-06 YNR008W [cytoplasm] → triglyceride (1-16:1, 2-16:1, 3-18:1) [endoplasmic reticulum membrane] + 1-acylglycerophosphocholine (18:1) [endoplasmic reticulum membrane]. PC (1-18:1, 2-18:1) diacylglycerol (1-16:1, 2-16:1) acyltransferase, ER membrane, encoded by LRO1 [YNR008W].
- 1-acylglycerophosphocholine (18:1) [endoplasmic reticulum membrane] ⇌ 1-acylglycerophosphocholine (18:1) [lipid particle]. 1-acylglycerophosphocholine (18:1) transport, ER membrane-lipid particle, no gene assigned.
- diglyceride (1-18:0, 2-16:1) [endoplasmic reticulum membrane] + phosphatidylcholine (1-18:1, 2-18:1) [endoplasmic reticulum membrane] + 0.000166295 YNR008W [cytoplasm] → triglyceride (1-18:0, 2-16:1, 3-18:1) [endoplasmic reticulum membrane] + 1-acylglycerophosphocholine (18:1) [endoplasmic reticulum membrane]. PC (1-18:1, 2-18:1) diacylglycerol (1-18:0, 2-16:1) acyltransferase, ER membrane, encoded by LRO1 [YNR008W].
- diglyceride (1-18:1, 2-16:1) [endoplasmic reticulum membrane] + phosphatidylcholine (1-18:1, 2-18:1) [endoplasmic reticulum membrane] + 0.000356316 YNR008W [cytoplasm] → triglyceride (1-18:1, 2-16:1, 3-18:1) [endoplasmic reticulum membrane] + 1-acylglycerophosphocholine (18:1) [endoplasmic reticulum membrane]. PC (1-18:1, 2-18:1) diacylglycerol (1-18:1, 2-16:1) acyltransferase, ER membrane, encoded by LRO1 [YNR008W].
- triglyceride (1-18:1, 2-16:1, 3-18:1) [endoplasmic reticulum membrane] + 1-acylglycerophosphocholine (16:0) [endoplasmic reticulum membrane] + 0.000316515 YNR008W [cytoplasm] → diglyceride (1-18:1, 2-16:1) [endoplasmic reticulum membrane] + phosphatidylcholine (1-16:0, 2-18:1) [endoplasmic reticulum membrane]. PC (1-16:0, 2-18:1) diacylglycerol (1-18:1, 2-16:1) acyltransferase, ER membrane, encoded by LRO1 [YNR008W].
- diglyceride (1-18:1, 2-16:1) [endoplasmic reticulum membrane] + phosphatidylethanolamine (1-16:0, 2-16:1) [endoplasmic reticulum membrane] + 2.21036e-05 YNR008W [cytoplasm] → triglyceride (1-18:1, 2-16:1, 3-16:1) [endoplasmic reticulum membrane] + 1-acylglycerophosphoethanolamine (16:0) [endoplasmic reticulum membrane]. PE (1-16:0, 2-16:1) diacylglycerol (1-18:1, 2-16:1) acyltransferase, ER membrane, encoded by LRO1 [YNR008W].
- diglyceride (1-18:1, 2-16:1) [endoplasmic reticulum membrane] + phosphatidylethanolamine (1-16:1, 2-16:1) [endoplasmic reticulum membrane] + 0.000274454 YNR008W [cytoplasm] → triglyceride (1-18:1, 2-16:1, 3-16:1) [endoplasmic reticulum membrane] + 1-acylglycerophosphoethanolamine (16:1) [endoplasmic reticulum membrane]. PE (1-16:1, 2-16:1) diacylglycerol (1-18:1, 2-16:1) acyltransferase, ER membrane, encoded by LRO1 [YNR008W].
- diglyceride (1-18:1, 2-16:1) [endoplasmic reticulum membrane] + phosphatidylethanolamine (1-18:0, 2-16:1) [endoplasmic reticulum membrane] + 5.54432e-05 YNR008W [cytoplasm] → triglyceride (1-18:1, 2-16:1, 3-16:1) [endoplasmic reticulum membrane] + 1-acylglycerophosphoethanolamine (18:0) [endoplasmic reticulum membrane]. PE (1-18:0, 2-16:1) diacylglycerol (1-18:1, 2-16:1) acyltransferase, ER membrane, encoded by LRO1 [YNR008W].
- diglyceride (1-18:1, 2-16:1) [endoplasmic reticulum membrane] + phosphatidylethanolamine (1-18:1, 2-16:1) [endoplasmic reticulum membrane] + 0.000126933 YNR008W [cytoplasm] → triglyceride (1-18:1, 2-16:1, 3-16:1) [endoplasmic reticulum membrane] + 1-acylglycerophosphoethanolamine (18:1) [endoplasmic reticulum membrane]. PE (1-18:1, 2-16:1) diacylglycerol (1-18:1, 2-16:1) acyltransferase, ER membrane, encoded by LRO1 [YNR008W].
- diglyceride (1-18:1, 2-16:1) [endoplasmic reticulum membrane] + phosphatidylethanolamine (1-16:0, 2-18:1) [endoplasmic reticulum membrane] + 5.35767e-05 YNR008W [cytoplasm] → triglyceride (1-18:1, 2-16:1, 3-18:1) [endoplasmic reticulum membrane] + 1-acylglycerophosphoethanolamine (16:0) [endoplasmic reticulum membrane]. PE (1-16:0, 2-18:1) diacylglycerol (1-18:1, 2-16:1) acyltransferase, ER membrane, encoded by LRO1 [YNR008W].
- triglyceride (1-18:1, 2-16:1, 3-18:1) [endoplasmic reticulum membrane] + 1-acylglycerophosphocholine (18:0) [endoplasmic reticulum membrane] + 8.26653e-05 YNR008W [cytoplasm] → diglyceride (1-18:1, 2-16:1) [endoplasmic reticulum membrane] + phosphatidylcholine (1-18:0, 2-18:1) [endoplasmic reticulum membrane]. PC (1-18:0, 2-18:1) diacylglycerol (1-18:1, 2-16:1) acyltransferase, ER membrane, encoded by LRO1 [YNR008W].
- diglyceride (1-18:1, 2-16:1) [endoplasmic reticulum membrane] + phosphatidylethanolamine (1-16:1, 2-18:1) [endoplasmic reticulum membrane] + 0.000199658 YNR008W [cytoplasm] → triglyceride (1-18:1, 2-16:1, 3-18:1) [endoplasmic reticulum membrane] + 1-acylglycerophosphoethanolamine (16:1) [endoplasmic reticulum membrane]. PE (1-16:1, 2-18:1) diacylglycerol (1-18:1, 2-16:1) acyltransferase, ER membrane, encoded by LRO1 [YNR008W].
- triglyceride (1-18:1, 2-16:1, 3-18:1) [endoplasmic reticulum membrane] → 0.254413 C16:1 chain [cytoplasm] + 0.564934 C18:1 chain [cytoplasm] + 0.857395 triglyceride backbone [endoplasmic reticulum membrane]. triglyceride (1-18:1, 2-16:1, 3-18:1) [endoplasmic reticulum membrane] SLIME rxn, no gene assigned.
- triglyceride (1-18:1, 2-16:1, 3-18:1) [endoplasmic reticulum membrane] ⇌ triglyceride (1-18:1, 2-16:1, 3-18:1) [lipid particle]. TAG (1-18:1, 2-16:1, 3-18:1) transport, ER membrane-lipid particle, no gene assigned.
- triglyceride (1-18:1, 2-16:1, 3-18:1) [lipid particle] + H2O [lipid particle] + 2.65162e-05 YBR204C [cytoplasm] → oleate [lipid particle] + H+ [lipid particle] + diglyceride (1-18:1, 2-16:1) [lipid particle]. TAG lipase (1-18:1, 2-16:1, 3-18:1), lipid particle, encoded by LDH1 [YBR204C].
- palmitoyl-CoA [lipid particle] + diglyceride (1-18:1, 2-16:1) [lipid particle] + 1.28737e-05 YOR245C [cytoplasm] → CoA [lipid particle] + triglyceride (1-18:1, 2-16:1, 3-16:0) [lipid particle]. diacylglycerol acyltransferase (1-18:1, 2-16:1, 3-16:0), lipid particle, encoded by DGA1 [YOR245C].
- palmitoleoyl-CoA(4-) [lipid particle] + diglyceride (1-18:1, 2-16:1) [lipid particle] + 7.36034e-06 YOR245C [cytoplasm] → CoA [lipid particle] + triglyceride (1-18:1, 2-16:1, 3-16:1) [lipid particle]. diacylglycerol acyltransferase (1-18:1, 2-16:1, 3-16:1), lipid particle, encoded by DGA1 [YOR245C].
- stearoyl-CoA [lipid particle] + diglyceride (1-18:1, 2-16:1) [lipid particle] + 4.98747e-06 YOR245C [cytoplasm] → CoA [lipid particle] + triglyceride (1-18:1, 2-16:1, 3-18:0) [lipid particle]. diacylglycerol acyltransferase (1-18:1, 2-16:1, 3-18:0), lipid particle, encoded by DGA1 [YOR245C].
- oleoyl-CoA [lipid particle] + diglyceride (1-18:1, 2-16:1) [lipid particle] + 3.98244e-06 YOR245C [cytoplasm] → CoA [lipid particle] + triglyceride (1-18:1, 2-16:1, 3-18:1) [lipid particle]. diacylglycerol acyltransferase (1-18:1, 2-16:1, 3-18:1), lipid particle, encoded by DGA1 [YOR245C].
- triglyceride (1-18:1, 2-16:1, 3-18:1) [lipid particle] + H2O [lipid particle] + 0.00020453 YKR089C [cytoplasm] → oleate [lipid particle] + H+ [lipid particle] + diglyceride (1-18:1, 2-16:1) [lipid particle]. TAG lipase (1-18:1, 2-16:1, 3-18:1), lipid particle, encoded by TGL4 [YKR089C].
- diglyceride (1-18:1, 2-16:1) [lipid particle] + H2O [lipid particle] + 0.000552225 YMR313C [cytoplasm] → palmitoleate [lipid particle] + H+ [lipid particle] + 1-monoglyceride (18:1) [lipid particle]. DAG lipase (1-18:1, 2-16:1), lipid particle, encoded by TGL3 [YMR313C].
- diglyceride (1-18:1, 2-16:1) [cytoplasm] ⇌ diglyceride (1-18:1, 2-16:1) [lipid particle]. diglyceride (1-18:1, 2-16:1) transport, cytoplasm-lipid particle, no gene assigned.
- triglyceride (1-18:1, 2-16:1, 3-18:1) [lipid particle] + H2O [lipid particle] + 0.000551024 YMR313C [cytoplasm] → oleate [lipid particle] + H+ [lipid particle] + diglyceride (1-18:1, 2-16:1) [lipid particle]. TAG lipase (1-18:1, 2-16:1, 3-18:1), lipid particle, encoded by TGL3 [YMR313C].
- triglyceride (1-18:1, 2-16:1, 3-18:1) [lipid particle] + H2O [lipid particle] + 1.16348e-05 YOR081C [cytoplasm] → oleate [lipid particle] + H+ [lipid particle] + diglyceride (1-18:1, 2-16:1) [lipid particle]. TAG lipase (1-18:1, 2-16:1, 3-18:1), lipid particle, encoded by TGL5 [YOR081C].
- diglyceride (1-18:1, 2-16:1) [endoplasmic reticulum membrane] + phosphatidylethanolamine (1-18:0, 2-18:1) [endoplasmic reticulum membrane] + 5.14101e-05 YNR008W [cytoplasm] → triglyceride (1-18:1, 2-16:1, 3-18:1) [endoplasmic reticulum membrane] + 1-acylglycerophosphoethanolamine (18:0) [endoplasmic reticulum membrane]. PE (1-18:0, 2-18:1) diacylglycerol (1-18:1, 2-16:1) acyltransferase, ER membrane, encoded by LRO1 [YNR008W].
- diglyceride (1-18:1, 2-16:1) [endoplasmic reticulum membrane] + phosphatidylethanolamine (1-18:1, 2-18:1) [endoplasmic reticulum membrane] + 0.000177021 YNR008W [cytoplasm] → triglyceride (1-18:1, 2-16:1, 3-18:1) [endoplasmic reticulum membrane] + 1-acylglycerophosphoethanolamine (18:1) [endoplasmic reticulum membrane]. PE (1-18:1, 2-18:1) diacylglycerol (1-18:1, 2-16:1) acyltransferase, ER membrane, encoded by LRO1 [YNR008W].
- diglyceride (1-18:1, 2-16:1) [endoplasmic reticulum membrane] + phosphatidylcholine (1-16:0, 2-16:1) [endoplasmic reticulum membrane] + 9.79517e-05 YNR008W [cytoplasm] → triglyceride (1-18:1, 2-16:1, 3-16:1) [endoplasmic reticulum membrane] + 1-acylglycerophosphocholine (16:0) [endoplasmic reticulum membrane]. PC (1-16:0, 2-16:1) diacylglycerol (1-18:1, 2-16:1) acyltransferase, ER membrane, encoded by LRO1 [YNR008W].
- triglyceride (1-16:1, 2-18:1, 3-18:1) [endoplasmic reticulum membrane] + 1-acylglycerophosphocholine (16:0) [endoplasmic reticulum membrane] + 0.000154419 YNR008W [cytoplasm] → diglyceride (1-16:1, 2-18:1) [endoplasmic reticulum membrane] + phosphatidylcholine (1-16:0, 2-18:1) [endoplasmic reticulum membrane]. PC (1-16:0, 2-18:1) diacylglycerol (1-16:1, 2-18:1) acyltransferase, ER membrane, encoded by LRO1 [YNR008W].
- diglyceride (1-16:1, 2-18:1) [endoplasmic reticulum membrane] + CDP-choline [endoplasmic reticulum membrane] + 4.90952e-05 YNL130C [cytoplasm] → H+ [endoplasmic reticulum membrane] + CMP [endoplasmic reticulum membrane] + phosphatidylcholine (1-16:1, 2-18:1) [endoplasmic reticulum membrane]. cholinephosphotransferase (1-16:1, 2-18:1), ER membrane, encoded by CPT1 [YNL130C].
- diglyceride (1-18:0, 2-16:1) [endoplasmic reticulum membrane] + phosphatidylcholine (1-16:1, 2-18:1) [endoplasmic reticulum membrane] + 7.52164e-05 YNR008W [cytoplasm] → triglyceride (1-18:0, 2-16:1, 3-18:1) [endoplasmic reticulum membrane] + 1-acylglycerophosphocholine (16:1) [endoplasmic reticulum membrane]. PC (1-16:1, 2-18:1) diacylglycerol (1-18:0, 2-16:1) acyltransferase, ER membrane, encoded by LRO1 [YNR008W].
- triglyceride (1-16:1, 2-18:1, 3-18:1) [endoplasmic reticulum membrane] + 1-acylglycerophosphocholine (16:1) [endoplasmic reticulum membrane] + 0.000102801 YNR008W [cytoplasm] → diglyceride (1-16:1, 2-18:1) [endoplasmic reticulum membrane] + phosphatidylcholine (1-16:1, 2-18:1) [endoplasmic reticulum membrane]. PC (1-16:1, 2-18:1) diacylglycerol (1-16:1, 2-18:1) acyltransferase, ER membrane, encoded by LRO1 [YNR008W].
- diglyceride (1-16:1, 2-18:1) [endoplasmic reticulum membrane] + phosphatidylethanolamine (1-16:0, 2-16:1) [endoplasmic reticulum membrane] + 0.000263829 YNR008W [cytoplasm] → triglyceride (1-16:1, 2-18:1, 3-16:1) [endoplasmic reticulum membrane] + 1-acylglycerophosphoethanolamine (16:0) [endoplasmic reticulum membrane]. PE (1-16:0, 2-16:1) diacylglycerol (1-16:1, 2-18:1) acyltransferase, ER membrane, encoded by LRO1 [YNR008W].
- diglyceride (1-16:1, 2-18:1) [endoplasmic reticulum membrane] + phosphatidylethanolamine (1-16:1, 2-16:1) [endoplasmic reticulum membrane] + 1.92355e-05 YNR008W [cytoplasm] → triglyceride (1-16:1, 2-18:1, 3-16:1) [endoplasmic reticulum membrane] + 1-acylglycerophosphoethanolamine (16:1) [endoplasmic reticulum membrane]. PE (1-16:1, 2-16:1) diacylglycerol (1-16:1, 2-18:1) acyltransferase, ER membrane, encoded by LRO1 [YNR008W].
- diglyceride (1-16:1, 2-18:1) [endoplasmic reticulum membrane] + phosphatidylethanolamine (1-18:0, 2-16:1) [endoplasmic reticulum membrane] + 2.29083e-06 YNR008W [cytoplasm] → triglyceride (1-16:1, 2-18:1, 3-16:1) [endoplasmic reticulum membrane] + 1-acylglycerophosphoethanolamine (18:0) [endoplasmic reticulum membrane]. PE (1-18:0, 2-16:1) diacylglycerol (1-16:1, 2-18:1) acyltransferase, ER membrane, encoded by LRO1 [YNR008W].
- diglyceride (1-16:1, 2-18:1) [endoplasmic reticulum membrane] + phosphatidylethanolamine (1-18:1, 2-16:1) [endoplasmic reticulum membrane] + 0.000104958 YNR008W [cytoplasm] → triglyceride (1-16:1, 2-18:1, 3-16:1) [endoplasmic reticulum membrane] + 1-acylglycerophosphoethanolamine (18:1) [endoplasmic reticulum membrane]. PE (1-18:1, 2-16:1) diacylglycerol (1-16:1, 2-18:1) acyltransferase, ER membrane, encoded by LRO1 [YNR008W].
- diglyceride (1-16:1, 2-18:1) [endoplasmic reticulum membrane] + phosphatidylethanolamine (1-16:0, 2-18:1) [endoplasmic reticulum membrane] + 0.000122024 YNR008W [cytoplasm] → triglyceride (1-16:1, 2-18:1, 3-18:1) [endoplasmic reticulum membrane] + 1-acylglycerophosphoethanolamine (16:0) [endoplasmic reticulum membrane]. PE (1-16:0, 2-18:1) diacylglycerol (1-16:1, 2-18:1) acyltransferase, ER membrane, encoded by LRO1 [YNR008W].
- triglyceride (1-16:1, 2-18:1, 3-18:1) [endoplasmic reticulum membrane] + 1-acylglycerophosphocholine (18:0) [endoplasmic reticulum membrane] + 0.000172198 YNR008W [cytoplasm] → diglyceride (1-16:1, 2-18:1) [endoplasmic reticulum membrane] + phosphatidylcholine (1-18:0, 2-18:1) [endoplasmic reticulum membrane]. PC (1-18:0, 2-18:1) diacylglycerol (1-16:1, 2-18:1) acyltransferase, ER membrane, encoded by LRO1 [YNR008W].
- diglyceride (1-16:1, 2-18:1) [endoplasmic reticulum membrane] + phosphatidylethanolamine (1-16:1, 2-18:1) [endoplasmic reticulum membrane] + 1.79023e-05 YNR008W [cytoplasm] → triglyceride (1-16:1, 2-18:1, 3-18:1) [endoplasmic reticulum membrane] + 1-acylglycerophosphoethanolamine (16:1) [endoplasmic reticulum membrane]. PE (1-16:1, 2-18:1) diacylglycerol (1-16:1, 2-18:1) acyltransferase, ER membrane, encoded by LRO1 [YNR008W].
- triglyceride (1-16:1, 2-18:1, 3-18:1) [endoplasmic reticulum membrane] → 0.254413 C16:1 chain [cytoplasm] + 0.564934 C18:1 chain [cytoplasm] + 0.857395 triglyceride backbone [endoplasmic reticulum membrane]. triglyceride (1-16:1, 2-18:1, 3-18:1) [endoplasmic reticulum membrane] SLIME rxn, no gene assigned.
- triglyceride (1-16:1, 2-18:1, 3-18:1) [endoplasmic reticulum membrane] ⇌ triglyceride (1-16:1, 2-18:1, 3-18:1) [lipid particle]. TAG (1-16:1, 2-18:1, 3-18:1) transport, ER membrane-lipid particle, no gene assigned.
- triglyceride (1-16:1, 2-18:1, 3-18:1) [lipid particle] + H2O [lipid particle] + 2.20401e-05 YBR204C [cytoplasm] → oleate [lipid particle] + H+ [lipid particle] + diglyceride (1-16:1, 2-18:1) [lipid particle]. TAG lipase (1-16:1, 2-18:1, 3-18:1), lipid particle, encoded by LDH1 [YBR204C].
- palmitoyl-CoA [lipid particle] + diglyceride (1-16:1, 2-18:1) [lipid particle] + 9.20673e-06 YOR245C [cytoplasm] → CoA [lipid particle] + triglyceride (1-16:1, 2-18:1, 3-16:0) [lipid particle]. diacylglycerol acyltransferase (1-16:1, 2-18:1, 3-16:0), lipid particle, encoded by DGA1 [YOR245C].
- palmitoleoyl-CoA(4-) [lipid particle] + diglyceride (1-16:1, 2-18:1) [lipid particle] + 6.31259e-06 YOR245C [cytoplasm] → CoA [lipid particle] + triglyceride (1-16:1, 2-18:1, 3-16:1) [lipid particle]. diacylglycerol acyltransferase (1-16:1, 2-18:1, 3-16:1), lipid particle, encoded by DGA1 [YOR245C].
- stearoyl-CoA [lipid particle] + diglyceride (1-16:1, 2-18:1) [lipid particle] + 1.29676e-06 YOR245C [cytoplasm] → CoA [lipid particle] + triglyceride (1-16:1, 2-18:1, 3-18:0) [lipid particle]. diacylglycerol acyltransferase (1-16:1, 2-18:1, 3-18:0), lipid particle, encoded by DGA1 [YOR245C].
- oleoyl-CoA [lipid particle] + diglyceride (1-16:1, 2-18:1) [lipid particle] + 1.12028e-05 YOR245C [cytoplasm] → CoA [lipid particle] + triglyceride (1-16:1, 2-18:1, 3-18:1) [lipid particle]. diacylglycerol acyltransferase (1-16:1, 2-18:1, 3-18:1), lipid particle, encoded by DGA1 [YOR245C].
- triglyceride (1-16:1, 2-18:1, 3-18:1) [lipid particle] + H2O [lipid particle] + 0.000136482 YKR089C [cytoplasm] → oleate [lipid particle] + H+ [lipid particle] + diglyceride (1-16:1, 2-18:1) [lipid particle]. TAG lipase (1-16:1, 2-18:1, 3-18:1), lipid particle, encoded by TGL4 [YKR089C].
- diglyceride (1-16:1, 2-18:1) [lipid particle] + H2O [lipid particle] + 0.00045131 YMR313C [cytoplasm] → oleate [lipid particle] + H+ [lipid particle] + 1-monoglyceride (16:1) [lipid particle]. DAG lipase (1-16:1, 2-18:1), lipid particle, encoded by TGL3 [YMR313C].
- diglyceride (1-16:1, 2-18:1) [cytoplasm] ⇌ diglyceride (1-16:1, 2-18:1) [lipid particle]. diglyceride (1-16:1, 2-18:1) transport, cytoplasm-lipid particle, no gene assigned.
- triglyceride (1-16:1, 2-18:1, 3-18:1) [lipid particle] + H2O [lipid particle] + 0.000587668 YMR313C [cytoplasm] → oleate [lipid particle] + H+ [lipid particle] + diglyceride (1-16:1, 2-18:1) [lipid particle]. TAG lipase (1-16:1, 2-18:1, 3-18:1), lipid particle, encoded by TGL3 [YMR313C].
- triglyceride (1-16:1, 2-18:1, 3-18:1) [lipid particle] + H2O [lipid particle] + 2.34919e-05 YOR081C [cytoplasm] → oleate [lipid particle] + H+ [lipid particle] + diglyceride (1-16:1, 2-18:1) [lipid particle]. TAG lipase (1-16:1, 2-18:1, 3-18:1), lipid particle, encoded by TGL5 [YOR081C].

Subsystem: Transport